PROTEIN MODIFICATION in an organism or community that the file does not name
Subsystem of reduced_model_S9 (LewisLabUCSD/iCHO3K), a genome-scale metabolic model of an organism or community that the file does not name. It holds 3 reactions and 199 genes.

- h2o + protein-omega-n-(adenosine-5'-diphosphate-d-ribosyl)-l-arginine -> protein-l-arginine + adpribose c15h21n5o14p2 in the cytosol. [Protein ADP-Ribosylarginine] Hydrolase, encoded by Adprh.
- atp c10h12n5o13p3 + protein-tyrosine -> adp c10h12n5o10p2 + protein tyrosine phosphate in the cytosol. Receptor Protein-Tyrosine Kinase, encoded by Fgr or Matk or Dyrk4 or Btk or Fyn or Clk1 or Insrr or Musk or Map2k3 or Flt4 or Epha3 or Ros1 or Styk1 or Tnk2 or Ltk or Erbb3 or Map2k4 or Tie1 or Fgfr2 or Fgfr3 or Tesk2 or Epha8 or LOC100774072 or Map2k7 or Fgfr1 or Tyro3 or Jak2 or Abl1 or Ptk6 or Hck or Bmx or Flt1 or Csk or Dyrk1b or Tyk2 or Jak3 or Met or Ephb6 or Tesk1 or LOC100771767 or Frk or LOC100774485 or Ttk or Clk4 or Itk or Pdgfrb or LOC100767740 or Epha4 or Tek or Ptk2b or Flt3 or Map2k2 or Dyrk2 or Kdr or Ephb2 or Pdgfra or Epha7 or Tec or Blk or Map2k5 or Igf1r or Ntrk3 or Erbb2 or Lmtk3 or Epha2 or Abl2 or Dyrk3 or Epha5 or Egfr or Epha1 or Fer or Mertk or Ephb1 or Kit or Dyrk1a or Fgfr4 or Jak1 or Ddr2 or Mst1r or Lmtk2 or Syk or Ret or Axl or Spryd3 or Pbk or Ror2 or Ptk2 or Alk or Insr or Peak1 or Tnk1 or Clk2 or Erbb4 or Clk3 or Prag1 or Fes or Csf1r or Ephb3 or Lck or Epha10 or Ror1 or Ephb4 or Src or Ntrk1 or Ddr1 or Lyn.
- h2o + protein tyrosine phosphate -> phosphate + protein-tyrosine in the cytosol. Protein-Tyrosine-Phosphate Phosphohydrolase, encoded by Mtmr3 or Ptprz1 or Ptpro or Cdkn3 or Ptprn2 or Dusp9 or Mtmr4 or Ptpn5 or Eya4 or Ptp4a2 or LOC100755361 or Dusp15 or Ssh2 or Dusp4 or Ptpre or Ptpn4 or LOC100757114 or Dusp18 or Dusp19 or Dusp2 or LOC100758361 or Ptpn20 or Dusp5 or Ptpn12 or Ptpn6 or Dusp22 or Cdc14b or Ubash3a or Ptprd or LOC100760949 or Ptpn1 or Dusp3 or Ptprg or Ptpn14 or Dusp26 or Ptprm or Ptprc or Ssh3 or LOC100762307 or Ptpn7 or Ptpn22 or Ptp4a1 or LOC100763249 or Dusp29 or Ptpmt1 or Pten or LOC100764354 or Dusp6 or Ptpn23 or Ptprr or Ptprh or Ptprb or Ptpn3 or Ptprj or Dusp7 or Cdc25b or Ptpn9 or LOC100766206 or Ptprf or Epm2a or Ptpru or Cdc25a or Dusp14 or Styxl2 or Dusp8 or LOC100768982 or Eya2 or Dusp1 or Ptpra or Pgp or Ptprs or Dusp11 or Ptpn11 or Dusp23 or Eya3 or Ptprt or Cdc14a or Eya1 or Ptp4a3 or Ssh1 or Ptpn18 or Cdc25c or Acp1 or Dusp10 or Ptprq or Dusp16 or Dusp12 or LOC103158664 or Ptpn2 or Ptpn21 or LOC113830718 or Dusp28.

Genes: Fgr, Matk, Dyrk4, Btk, Fyn, Clk1, Insrr, Musk, Map2k3, Flt4, Epha3, Ros1, Styk1, Tnk2, Ltk, Erbb3, Map2k4, Tie1, Fgfr2, Fgfr3, Tesk2, Epha8, LOC100774072, Map2k7, Fgfr1, Tyro3, Jak2, Abl1, Ptk6, Hck, Bmx, Flt1, Csk, Dyrk1b, Tyk2, Jak3, Met, Ephb6, Tesk1, LOC100771767, Frk, LOC100774485, Ttk, Clk4, Itk, Pdgfrb, LOC100767740, Epha4, Tek, Ptk2b, Flt3, Map2k2, Dyrk2, Kdr, Ephb2, Pdgfra, Epha7, Tec, Blk, Map2k5, Igf1r, Ntrk3, Erbb2, Lmtk3, Epha2, Abl2, Dyrk3, Epha5, Egfr, Epha1, Fer, Mertk, Ephb1, Kit, Dyrk1a, Fgfr4, Jak1, Ddr2, Mst1r, Lmtk2, Syk, Ret, Axl, Spryd3, Pbk, Ror2, Ptk2, Alk, Insr, Peak1, Tnk1, Clk2, Erbb4, Clk3, Prag1, Fes, Csf1r, Ephb3, Lck, Epha10, Ror1, Ephb4, Src, Ntrk1, Ddr1, Lyn, Mtmr3, Ptprz1, Ptpro, Cdkn3, Ptprn2, Dusp9, Mtmr4, Ptpn5, Eya4, Ptp4a2, LOC100755361, Dusp15, Ssh2, Dusp4, Ptpre, Ptpn4, LOC100757114, Dusp18, Dusp19, Dusp2, LOC100758361, Ptpn20, Dusp5, Ptpn12, Ptpn6, Dusp22, Cdc14b, Ubash3a, Ptprd, LOC100760949, Ptpn1, Dusp3, Ptprg, Ptpn14, Dusp26, Ptprm, Ptprc, Ssh3, LOC100762307, Ptpn7, Ptpn22, Ptp4a1, LOC100763249, Dusp29, Ptpmt1, Pten, LOC100764354, Dusp6, Ptpn23, Ptprr, Ptprh, Ptprb, Ptpn3, Ptprj, Dusp7, Cdc25b, Ptpn9, LOC100766206, Ptprf, Epm2a, Ptpru, Cdc25a, Dusp14, Styxl2, Dusp8, LOC100768982, Eya2, Dusp1, Ptpra, Pgp, Ptprs, Dusp11, Ptpn11, Dusp23, Eya3, Ptprt, Cdc14a, Eya1, Ptp4a3, Ssh1, Ptpn18, Cdc25c, Acp1, Dusp10, Ptprq, Dusp16, Dusp12, LOC103158664, Ptpn2, Ptpn21, LOC113830718, Dusp28, Adprh